Citric Acid Cycle in an organism or community that the file does not name
Subsystem of C_aerofaciens (behzadk/ParaGEM), a genome-scale metabolic model of an organism or community that the file does not name. It holds 7 reactions and 3 genes.
The model file names no subsystems; reactions are grouped by the subsystem or pathway that their identifiers have in BiGG, VMH, KEGG or MetaCyc, so a group may be only a fragment of its pathway.

- L-Malate + Nicotinamide adenine dinucleotide ⇌ H+ + Nicotinamide adenine dinucleotide - reduced + Oxaloacetate in the cytosol. Malate dehydrogenase (EC 1.1.1.37), encoded by EBA40740_1.
- Acetyl-CoA + H2O + Oxaloacetate → Citrate + Coenzyme A + H+ in the cytosol. Citrate synthase (EC 2.3.3.3), encoded by EBA39421_1.
- Citrate ⇌ Isocitrate in the cytosol. Aconitase (EC 4.2.1.3), encoded by EBA39686_1.
- Cis-Aconitate + H2O ⇌ Isocitrate in the cytosol. Aconitase (half-reaction B, Isocitrate hydro-lyase) (EC 4.2.1.3), encoded by EBA39686_1.
- Citrate ⇌ Cis-Aconitate + H2O in the cytosol. Aconitase (half-reaction A, Citrate hydro-lyase) (EC 4.2.1.3), encoded by EBA39686_1.
- Fumarate + Menaquinol 8 → Menaquinone 8 + Succinate in the cytosol. Fumarate reductase, no gene assigned.
- ATP + Coenzyme A + Succinate ⇌ ADP + Phosphate + Succinyl-CoA in the cytosol. Succinyl-CoA synthetase (ADP-forming) (EC 6.2.1.5), no gene assigned.

Genes: EBA39686_1, EBA39421_1, EBA40740_1